Fatty acid activation (endoplasmic reticular) in Homo sapiens
Subsystem of blankName (saracardoso/Metabolic_Models), a genome-scale metabolic model of Homo sapiens. It holds 55 reactions and 11 genes.

1. MAR02942, EC 6.2.1.3
   AMP + lauroyl-CoA + PPi → ATP + CoA + lauric acid  (endoplasmic reticulum)
   Genes: ACSL4 or ACSBG1 or ACSL3 or ACSBG2 or SLC27A2 or ACSL1 or ACSL6 or ACSL5 or MEIKIN Closed in the default model.

2. MAR02943, EC 6.2.1.3
   AMP + PPi + tridecanoyl-CoA → ATP + CoA + tridecylic acid  (endoplasmic reticulum)
   Genes: ACSL4 or ACSBG1 or ACSL3 or ACSBG2 or SLC27A2 or ACSL1 or ACSL6 or ACSL5 or MEIKIN Closed in the default model.

3. MAR02944, EC 6.2.1.3
   AMP + myristoyl-CoA + PPi → ATP + CoA + myristic acid  (endoplasmic reticulum)
   Genes: ACSL4 or ACSBG1 or ACSL3 or ACSBG2 or SLC27A2 or ACSL1 or ACSL6 or ACSL5 or MEIKIN Closed in the default model.

4. MAR02945, EC 6.2.1.3
   5-tetradecenoyl-CoA + AMP + PPi → ATP + CoA + physeteric acid  (endoplasmic reticulum)
   Genes: ACSL4 or ACSBG1 or ACSL3 or ACSBG2 or SLC27A2 or ACSL1 or ACSL6 or ACSL5 or MEIKIN Closed in the default model.

5. MAR02946, EC 6.2.1.3
   (9E)-tetradecenoic acid + ATP + CoA → (9E)-tetradecenoyl-CoA + AMP + PPi  (endoplasmic reticulum)
   Genes: ACSL4 or ACSBG1 or ACSL3 or ACSBG2 or SLC27A2 or ACSL1 or ACSL6 or ACSL5 or MEIKIN Closed in the default model.

6. MAR02947, EC 6.2.1.3
   (7Z)-tetradecenoic acid + ATP + CoA → (7Z)-tetradecenoyl-CoA + AMP + PPi  (endoplasmic reticulum)
   Genes: ACSL4 or ACSBG1 or ACSL3 or ACSBG2 or SLC27A2 or ACSL1 or ACSL6 or ACSL5 or MEIKIN Closed in the default model.

7. MAR02948, EC 6.2.1.3
   AMP + pentadecanoyl-CoA + PPi → ATP + CoA + pentadecylic acid  (endoplasmic reticulum)
   Genes: ACSL4 or ACSBG1 or ACSL3 or ACSBG2 or SLC27A2 or ACSL1 or ACSL6 or ACSL5 or MEIKIN Closed in the default model.

8. MAR02949, EC 6.2.1.3
   AMP + palmitoyl-CoA + PPi ⇌ ATP + CoA + palmitate  (endoplasmic reticulum)
   Genes: ACSL4 or ACSBG1 or ACSL3 or ACSBG2 or SLC27A2 or ACSL1 or ACSL6 or ACSL5 or MEIKIN
   Evidence: PMID 8584017, 10548543, 17379924, 17681178, 10548543
   KEGG R01280; MetaNetX MNXR99153

9. MAR02951, EC 6.2.1.3
   7-hexadecenoyl-CoA + AMP + PPi → 7-palmitoleic acid + ATP + CoA  (endoplasmic reticulum)
   Genes: ACSL4 or ACSBG1 or ACSL3 or ACSBG2 or SLC27A2 or ACSL1 or ACSL6 or ACSL5 or MEIKIN Closed in the default model.

10. MAR02952, EC 6.2.1.3
   AMP + palmitoleoyl-CoA + PPi → ATP + CoA + palmitolate  (endoplasmic reticulum)
   Genes: ACSL4 or ACSBG1 or ACSL3 or ACSBG2 or SLC27A2 or ACSL1 or ACSL6 or ACSL5 or MEIKIN
   Evidence: PMID 8584017, 9784915, 10479480
   MetaNetX MNXR99156 Closed in the default model.

11. MAR02954, EC 6.2.1.3
   AMP + heptadecanoyl-CoA + PPi → ATP + CoA + margaric acid  (endoplasmic reticulum)
   Genes: ACSL4 or ACSBG1 or ACSL3 or ACSBG2 or SLC27A2 or ACSL1 or ACSL6 or ACSL5 or MEIKIN Closed in the default model.

12. MAR02955, EC 6.2.1.3
   (10Z)-heptadecenoic acid + ATP + CoA → (10Z)-heptadecenoyl-CoA + AMP + PPi  (endoplasmic reticulum)
   Genes: ACSL4 or ACSBG1 or ACSL3 or ACSBG2 or SLC27A2 or ACSL1 or ACSL6 or ACSL5 or MEIKIN Closed in the default model.

13. MAR02956, EC 6.2.1.3
   9-heptadecenoyl-CoA + AMP + PPi → 9-heptadecylenic acid + ATP + CoA  (endoplasmic reticulum)
   Genes: ACSL4 or ACSBG1 or ACSL3 or ACSBG2 or SLC27A2 or ACSL1 or ACSL6 or ACSL5 or MEIKIN Closed in the default model.

14. MAR02957, EC 6.2.1.3
   AMP + PPi + stearoyl-CoA → ATP + CoA + stearate  (endoplasmic reticulum)
   Genes: ACSL4 or ACSBG1 or ACOT2 or ACSL3 or ACSBG2 or SLC27A2 or ACSL1 or ACSL6 or ACOT4 or ACSL5 or MEIKIN
   Evidence: PMID 8584017 Closed in the default model.

15. MAR02959, EC 6.2.1.3
   ATP + CoA + oleate → AMP + oleoyl-CoA + PPi  (endoplasmic reticulum)
   Genes: ACSL4 or ACSBG1 or ACSL3 or ACSBG2 or SLC27A2 or ACSL1 or ACSL6 or ACSL5 or MEIKIN
   Evidence: PMID 8584017
   MetaNetX MNXR99168

16. MAR02961, EC 6.2.1.3
   (9E)-octadecenoyl-CoA + AMP + PPi → ATP + CoA + elaidate  (endoplasmic reticulum)
   Genes: ACSL4 or ACSBG1 or ACSL3 or ACSBG2 or SLC27A2 or ACSL1 or ACSL6 or ACSL5 or MEIKIN Closed in the default model.

17. MAR02962, EC 6.2.1.3
   (13Z)-octadecenoic acid + ATP + CoA → (13Z)-octadecenoyl-CoA + AMP + PPi  (endoplasmic reticulum)
   Genes: ACSL4 or ACSBG1 or ACSL3 or ACSBG2 or SLC27A2 or ACSL1 or ACSL6 or ACSL5 or MEIKIN Closed in the default model.

18. MAR02963, EC 6.2.1.3
   AMP + cis-vaccenoyl-CoA + PPi → ATP + cis-vaccenic acid + CoA  (endoplasmic reticulum)
   Genes: ACSL4 or ACSBG1 or ACSL3 or ACSBG2 or SLC27A2 or ACSL1 or ACSL6 or ACSL5 or MEIKIN Closed in the default model.

19. MAR02964, EC 6.2.1.3
   (6Z,9Z)-octadecadienoic acid + ATP + CoA → (6Z,9Z)-octadecadienoyl-CoA + AMP + PPi  (endoplasmic reticulum)
   Genes: ACSL4 or ACSBG1 or ACSL3 or ACSBG2 or SLC27A2 or ACSL1 or ACSL6 or ACSL5 or MEIKIN Closed in the default model.

20. MAR02965, EC 6.2.1.3
   AMP + nonadecanoyl-CoA + PPi → ATP + CoA + nonadecylic acid  (endoplasmic reticulum)
   Genes: ACSL4 or ACSBG1 or ACSL3 or ACSBG2 or SLC27A2 or ACSL1 or ACSL6 or ACSL5 or MEIKIN Closed in the default model.

21. MAR02966, EC 6.2.1.3
   AMP + eicosanoyl-CoA + PPi → ATP + CoA + eicosanoate  (endoplasmic reticulum)
   Genes: ACSL4 or ACSBG1 or ACSL3 or ACSBG2 or SLC27A2 or ACSL1 or ACSL6 or ACSL5 or MEIKIN
   Rhea 46211, 46208 Closed in the default model.

22. MAR02967, EC 6.2.1.3
   (11Z)-eicosenoyl-CoA + AMP + PPi → ATP + cis-gondoic acid + CoA  (endoplasmic reticulum)
   Genes: ACSL4 or ACSBG1 or ACSL3 or ACSBG2 or SLC27A2 or ACSL1 or ACSL6 or ACSL5 or MEIKIN Closed in the default model.

23. MAR02968, EC 6.2.1.3
   (13Z)-eicosenoic acid + ATP + CoA → (13Z)-eicosenoyl-CoA + AMP + PPi  (endoplasmic reticulum)
   Genes: ACSL4 or ACSBG1 or ACSL3 or ACSBG2 or SLC27A2 or ACSL1 or ACSL6 or ACSL5 or MEIKIN Closed in the default model.

24. MAR02969, EC 6.2.1.3
   9-eicosenoic acid + ATP + CoA → 9-eicosenoyl-CoA + AMP + PPi  (endoplasmic reticulum)
   Genes: ACSL4 or ACSBG1 or ACSL3 or ACSBG2 or SLC27A2 or ACSL1 or ACSL6 or ACSL5 or MEIKIN Closed in the default model.

25. MAR02970, EC 6.2.1.3
   (8Z,11Z)-eicosadienoyl-CoA + AMP + PPi → 8,11-eicosadienoic acid + ATP + CoA  (endoplasmic reticulum)
   Genes: ACSL4 or ACSBG1 or ACSL3 or ACSBG2 or SLC27A2 or ACSL1 or ACSL6 or ACSL5 or MEIKIN Closed in the default model.

26. MAR02971, EC 6.2.1.3
   (5Z,8Z,11Z)-eicosatrienoyl-CoA + AMP + PPi → ATP + CoA + mead acid  (endoplasmic reticulum)
   Genes: ACSL4 or ACSBG1 or ACSL3 or ACSBG2 or SLC27A2 or ACSL1 or ACSL6 or ACSL5 or MEIKIN Closed in the default model.

27. MAR02972, EC 6.2.1.3
   AMP + heneicosanoyl-CoA + PPi → ATP + CoA + henicosanoic acid  (endoplasmic reticulum)
   Genes: ACSL4 or ACSBG1 or ACSL3 or ACSBG2 or SLC27A2 or ACSL1 or ACSL6 or ACSL5 or MEIKIN Closed in the default model.

28. MAR02973, EC 6.2.1.3
   AMP + docosanoyl-CoA + PPi → ATP + behenic acid + CoA  (endoplasmic reticulum)
   Genes: ACSL4 or ACSBG1 or ACSL3 or ACSBG2 or SLC27A2 or ACSL1 or ACSL6 or ACSL5 or MEIKIN Closed in the default model.

29. MAR02974, EC 6.2.1.3
   (13Z)-docosenoyl-CoA + AMP + PPi → ATP + cis-erucic acid + CoA  (endoplasmic reticulum)
   Genes: ACSL4 or ACSBG1 or ACSL3 or ACSBG2 or SLC27A2 or ACSL1 or ACSL6 or ACSL5 or MEIKIN Closed in the default model.

30. MAR02975, EC 6.2.1.3
   (11Z)-docosenoyl-CoA + AMP + PPi → ATP + cis-cetoleic acid + CoA  (endoplasmic reticulum)
   Genes: ACSL4 or ACSBG1 or ACSL3 or ACSBG2 or SLC27A2 or ACSL1 or ACSL6 or ACSL5 or MEIKIN Closed in the default model.

31. MAR02976, EC 6.2.1.3
   AMP + PPi + tricosanoyl-CoA → ATP + CoA + tricosanoic acid  (endoplasmic reticulum)
   Genes: ACSL4 or ACSBG1 or ACSL3 or ACSBG2 or SLC27A2 or ACSL1 or ACSL6 or ACSL5 or MEIKIN Closed in the default model.

32. MAR02977, EC 6.2.1.3
   AMP + PPi + tetracosanoyl-CoA → ATP + CoA + lignocerate  (endoplasmic reticulum)
   Genes: ACSL4 or ACSBG1 or ACSL3 or ACSBG2 or SLC27A2 or ACSL1 or ACSL6 or ACSL5 or MEIKIN Closed in the default model.

33. MAR02978, EC 6.2.1.3
   (15Z)-tetracosenoyl-CoA + AMP + PPi → ATP + CoA + nervonic acid  (endoplasmic reticulum)
   Genes: ACSL4 or ACSBG1 or ACSL3 or ACSBG2 or SLC27A2 or ACSL1 or ACSL6 or ACSL5 or MEIKIN Closed in the default model.

34. MAR02979, EC 6.2.1.3
   AMP + hexacosanoyl-CoA + PPi → ATP + cerotic acid + CoA  (endoplasmic reticulum)
   Genes: ACSL4 or ACSBG1 or ACSL3 or ACSBG2 or SLC27A2 or ACSL1 or ACSL6 or ACSL5 or MEIKIN Closed in the default model.

35. MAR02980, EC 6.2.1.3
   AMP + hexacosenoyl-CoA + PPi → ATP + CoA + ximenic acid  (endoplasmic reticulum)
   Genes: ACSL4 or ACSBG1 or ACSL3 or ACSBG2 or SLC27A2 or ACSL1 or ACSL6 or ACSL5 or MEIKIN Closed in the default model.

36. MAR02981, EC 6.2.1.3
   AMP + linolenoyl-CoA + PPi → ATP + CoA + linolenate  (endoplasmic reticulum)
   Genes: ACSL4 or ACSBG1 or ACSL3 or ACSBG2 or SLC27A2 or ACSL1 or ACSL6 or ACSL5 or MEIKIN Closed in the default model.

37. MAR02982, EC 6.2.1.3
   (6Z,9Z,12Z,15Z)-octadecatetraenoyl-CoA + AMP + PPi → ATP + CoA + stearidonic acid  (endoplasmic reticulum)
   Genes: ACSL4 or ACSBG1 or ACSL3 or ACSBG2 or SLC27A2 or ACSL1 or ACSL6 or ACSL5 or MEIKIN Closed in the default model.

38. MAR02983, EC 6.2.1.3
   (8Z,11Z,14Z,17Z)-eicosatetraenoyl-CoA + AMP + PPi → ATP + CoA + omega-3-arachidonic acid  (endoplasmic reticulum)
   Genes: ACSL4 or ACSBG1 or ACSL3 or ACSBG2 or SLC27A2 or ACSL1 or ACSL6 or ACSL5 or MEIKIN Closed in the default model.

39. MAR02984, EC 6.2.1.3
   (5Z,8Z,11Z,14Z,17Z)-eicosapentaenoyl-CoA + AMP + PPi → ATP + CoA + EPA  (endoplasmic reticulum)
   Genes: ACSL4 or ACSBG1 or ACSL3 or ACSBG2 or SLC27A2 or ACSL1 or ACSL6 or ACSL5 or MEIKIN
   Evidence: PMID 10479480, 9784915, 10479480, 9784915 Closed in the default model.

40. MAR02985, EC 6.2.1.3
   (7Z,10Z,13Z,16Z,19Z)-docosapentaenoyl-CoA + AMP + PPi → ATP + CoA + DPA  (endoplasmic reticulum)
   Genes: ACSL4 or ACSBG1 or ACSL3 or ACSBG2 or SLC27A2 or ACSL1 or ACSL6 or ACSL5 or MEIKIN Closed in the default model.

41. MAR02986, EC 6.2.1.3
   (9Z,12Z,15Z,18Z,21Z)-TPA + ATP + CoA → (9Z,12Z,15Z,18Z,21Z)-tetracosapentaenoyl-CoA + AMP + PPi  (endoplasmic reticulum)
   Genes: ACSL4 or ACSBG1 or ACSL3 or ACSBG2 or SLC27A2 or ACSL1 or ACSL6 or ACSL5 or MEIKIN Closed in the default model.

42. MAR02987, EC 6.2.1.3
   (6Z,9Z,12Z,15Z,18Z,21Z)-THA + ATP + CoA → (6Z,9Z,12Z,15Z,18Z,21Z)-tetracosahexaenoyl-CoA + AMP + PPi  (endoplasmic reticulum)
   Genes: ACSL4 or ACSBG1 or ACSL3 or ACSBG2 or SLC27A2 or ACSL1 or ACSL6 or ACSL5 or MEIKIN
   Evidence: PMID 9784915, 9784915 Closed in the default model.

43. MAR02988, EC 6.2.1.3
   (4Z,7Z,10Z,13Z,16Z,19Z)-docosahexaenoyl-CoA + AMP + PPi → ATP + CoA + DHA  (endoplasmic reticulum)
   Genes: ACSL4 or ACSBG1 or ACSL3 or ACSBG2 or SLC27A2 or ACSL1 or ACSL6 or ACSL5 or MEIKIN Closed in the default model.

44. MAR02989, EC 6.2.1.3
   (11Z,14Z,17Z)-eicosatrienoic acid + ATP + CoA → (11Z,14Z,17Z)-eicosatrienoyl-CoA + AMP + PPi  (endoplasmic reticulum)
   Genes: ACSL4 or ACSBG1 or ACSL3 or ACSBG2 or SLC27A2 or ACSL1 or ACSL6 or ACSL5 or MEIKIN Closed in the default model.

45. MAR02990, EC 6.2.1.3
   13,16,19-docosatrienoic acid + ATP + CoA → 13,16,19-docosatrienoyl-CoA + AMP + PPi  (endoplasmic reticulum)
   Genes: ACSL4 or ACSBG1 or ACSL3 or ACSBG2 or SLC27A2 or ACSL1 or ACSL6 or ACSL5 or MEIKIN Closed in the default model.

46. MAR02991, EC 6.2.1.3
   AMP + linoleoyl-CoA + PPi ⇌ ATP + CoA + linoleate  (endoplasmic reticulum)
   Genes: ACSL4 or ACSBG1 or ACSL3 or ACSBG2 or SLC27A2 or ACSL1 or ACSL6 or ACSL5 or MEIKIN
   Evidence: PMID 8584017

47. MAR02992, EC 6.2.1.3
   AMP + gamma-linolenoyl-CoA + PPi → ATP + CoA + gamma-linolenate  (endoplasmic reticulum)
   Genes: ACSL4 or ACSBG1 or ACSL3 or ACSBG2 or SLC27A2 or ACSL1 or ACSL6 or ACSL5 or MEIKIN
   Evidence: PMID 8584017
   MetaNetX MNXR99177 Closed in the default model.

48. MAR02994, EC 6.2.1.3
   AMP + dihomo-gamma-linolenoyl-CoA + PPi ⇌ ATP + CoA + dihomo-gamma-linolenate  (endoplasmic reticulum)
   Genes: ACSL4 or ACSBG1 or ACSL3 or ACSBG2 or SLC27A2 or ACSL1 or ACSL6 or ACSL5 or MEIKIN

49. MAR02996, EC 6.2.1.3
   AMP + arachidonyl-CoA + PPi → arachidonate + ATP + CoA  (endoplasmic reticulum)
   Genes: ACSL4 or ACSBG1 or ACSL3 or ACSBG2 or SLC27A2 or ACSL1 or ACSL6 or ACSL5 or MEIKIN
   Evidence: PMID 8584017, 12525535, 11889465
   KEGG R01598 Closed in the default model.

50. MAR02998, EC 6.2.1.3
   (7Z,10Z,13Z,16Z)-docosatetraenoyl-CoA + AMP + PPi → adrenic acid + ATP + CoA  (endoplasmic reticulum)
   Genes: ACSL4 or ACSBG1 or ACSL3 or ACSBG2 or SLC27A2 or ACSL1 or ACSL6 or ACSL5 or MEIKIN Closed in the default model.

51. MAR02999, EC 6.2.1.3
   (9Z,12Z,15Z,18Z)-TTA + ATP + CoA → (9Z,12Z,15Z,18Z)-tetracosatetraenoyl-CoA + AMP + PPi  (endoplasmic reticulum)
   Genes: ACSL4 or ACSBG1 or ACSL3 or ACSBG2 or SLC27A2 or ACSL1 or ACSL6 or ACSL5 or MEIKIN Closed in the default model.

52. MAR03000, EC 6.2.1.3
   (6Z,9Z,12Z,15Z,18Z)-TPA + ATP + CoA → (6Z,9Z,12Z,15Z,18Z)-tetracosapentaenoyl-CoA + AMP + PPi  (endoplasmic reticulum)
   Genes: ACSL4 or ACSBG1 or ACSL3 or ACSBG2 or SLC27A2 or ACSL1 or ACSL6 or ACSL5 or MEIKIN
   Evidence: PMID 10479480, 9784915, 10479480, 9784915 Closed in the default model.

53. MAR03001, EC 6.2.1.3
   (4Z,7Z,10Z,13Z,16Z)-DPA + ATP + CoA → (4Z,7Z,10Z,13Z,16Z)-docosapentaenoyl-CoA + AMP + PPi  (endoplasmic reticulum)
   Genes: ACSL4 or ACSBG1 or ACSL3 or ACSBG2 or SLC27A2 or ACSL1 or ACSL6 or ACSL5 or MEIKIN Closed in the default model.

54. MAR03002, EC 6.2.1.3
   (11Z,14Z)-eicosadienoic acid + ATP + CoA → (11Z,14Z)-eicosadienoyl-CoA + AMP + PPi  (endoplasmic reticulum)
   Genes: ACSL4 or ACSBG1 or ACSL3 or ACSBG2 or SLC27A2 or ACSL1 or ACSL6 or ACSL5 or MEIKIN Closed in the default model.

55. MAR03003, EC 6.2.1.3
   (13Z,16Z)-docosadienoic acid + ATP + CoA → (13Z,16Z)-docosadienoyl-CoA + AMP + PPi  (endoplasmic reticulum)
   Genes: ACSL4 or ACSBG1 or ACSL3 or ACSBG2 or SLC27A2 or ACSL1 or ACSL6 or ACSL5 or MEIKIN Closed in the default model.

Genes: ACSL4, ACSBG1, ACSL3, ACSBG2, SLC27A2, ACSL1, ACSL6, ACSL5, MEIKIN, ACOT2, ACOT4